One subsystem of AGORA2 Bradyrhizobium japonicum USDA 124, a genome-scale metabolic model of Bradyrhizobium japonicum USDA 124, version 2.01: 270 reactions (part 2 of 2).

- ATP [cytosol] + Glycyl-L-methionine [periplasm] + H2O [cytosol] -> ADP [cytosol] + Glycyl-L-methionine [cytosol] + H+ [cytosol] + phosphate [cytosol]. Glycyl-L-methionine transport via ABC system, periplasmatic, no gene assigned.
- Glycylphenylalanine [extracellular space] <-> Glycylphenylalanine [periplasm]. Glycylphenylalanine diffusion extracellular to periplasm, no gene assigned.
- ATP [cytosol] + Glycylphenylalanine [periplasm] + H2O [cytosol] -> ADP [cytosol] + Glycylphenylalanine [cytosol] + H+ [cytosol] + phosphate [cytosol]. Glycyl-L-phenylalanine transport via ABC system, periplasmatic, no gene assigned.
- Glycylproline [extracellular space] <-> Glycylproline [periplasm]. Glycylproline diffusion extracellular to periplasm, no gene assigned.
- ATP [cytosol] + Glycylproline [periplasm] + H2O [cytosol] -> ADP [cytosol] + Glycylproline [cytosol] + H+ [cytosol] + phosphate [cytosol]. Glycyl-L-proline transport via ABC system, periplasmatic, no gene assigned.
- Glycyl-L-tyrosine [extracellular space] <-> Glycyl-L-tyrosine [periplasm]. Glycyl-L-tyrosine diffusion extracellular to periplasm, no gene assigned.
- ATP [cytosol] + Glycyl-L-tyrosine [periplasm] + H2O [cytosol] -> ADP [cytosol] + Glycyl-L-tyrosine [cytosol] + H+ [cytosol] + phosphate [cytosol]. Glycyl-L-tyrosine transport via ABC system, periplasmatic, no gene assigned.
- H2O [extracellular space] <-> H2O [periplasm]. Water diffusion extracellular to periplasm, no gene assigned.
- H2O [periplasm] <-> H2O [cytosol]. H2O Transport via Diffusion, periplasmatic, no gene assigned.
- hexanesulfonate [extracellular space] <-> hexanesulfonate [periplasm]. hexanesulfonate diffusion extracellular to periplasm, no gene assigned.
- ATP [cytosol] + H2O [cytosol] + hexanesulfonate [periplasm] -> ADP [cytosol] + H+ [cytosol] + hexanesulfonate [cytosol] + phosphate [cytosol]. hexanesulfonate transport via ABC system, periplasmatic, no gene assigned.
- ATP [cytosol] + H2O [cytosol] + Hg2+ [cytosol] -> ADP [cytosol] + H+ [cytosol] + Hg2+ [periplasm] + phosphate [cytosol]. Mercury (Hg+2) ABC transporter, periplasmatic, no gene assigned.
- Hg2+ [extracellular space] <-> Hg2+ [periplasm]. Hg2+ diffusion extracellular to periplasm, no gene assigned.
- L-histidine [extracellular space] <-> L-histidine [periplasm]. L-histidine diffusion extracellular to periplasm, no gene assigned.
- ATP [cytosol] + H2O [cytosol] + L-histidine [periplasm] -> ADP [cytosol] + H+ [cytosol] + L-histidine [cytosol] + phosphate [cytosol]. L-histidine transport via ABC system, periplasmatic (EC 3.6.3.21), no gene assigned.
- Hypoxanthine [extracellular space] <-> Hypoxanthine [periplasm]. Hypoxanthine diffusion extracellular to periplasm, no gene assigned.
- Hypoxanthine [periplasm] <-> Hypoxanthine [cytosol]. Hypoxanthine Transport, periplasmatic, no gene assigned.
- H+ [extracellular space] <-> H+ [periplasm]. proton diffusion extracellular to periplasm, no gene assigned.
- L-isoleucine [extracellular space] <-> L-isoleucine [periplasm]. L-isoleucine diffusion extracellular to periplasm, no gene assigned.
- ATP [cytosol] + H2O [cytosol] + L-isoleucine [periplasm] -> ADP [cytosol] + H+ [cytosol] + L-isoleucine [cytosol] + phosphate [cytosol]. L-isoleucine transport via ABC system, periplasmatic, no gene assigned.
- Isethionic acid [extracellular space] <-> Isethionic acid [periplasm]. Isethionic acid diffusion extracellular to periplasm, no gene assigned.
- ATP [cytosol] + H2O [cytosol] + Isethionic acid [periplasm] -> ADP [cytosol] + H+ [cytosol] + Isethionic acid [cytosol] + phosphate [cytosol]. isethionate transport via ABC system, periplasmatic, no gene assigned.
- potassium [extracellular space] <-> potassium [periplasm]. potassium diffusion extracellular to periplasm, no gene assigned.
- L-lactate [extracellular space] <-> L-lactate [periplasm]. L-lactate diffusion extracellular to periplasm, no gene assigned.
- H+ [periplasm] + L-lactate [periplasm] <-> H+ [cytosol] + L-lactate [cytosol]. L-Lactate Reversible Transport via Proton Symport, periplasmatic, no gene assigned.
- L-cysteate(1-) [extracellular space] <-> L-cysteate(1-) [periplasm]. L-cysteate(1-) diffusion extracellular to periplasm, no gene assigned.
- L-cysteate(1-) [periplasm] + ATP [cytosol] + H2O [cytosol] -> L-cysteate(1-) [cytosol] + ADP [cytosol] + H+ [cytosol] + phosphate [cytosol]. L-cysteate transport via ABC system, periplasmatic, no gene assigned.
- L-leucine [extracellular space] <-> L-leucine [periplasm]. L-leucine diffusion extracellular to periplasm, no gene assigned.
- ATP [cytosol] + H2O [cytosol] + L-leucine [periplasm] -> ADP [cytosol] + H+ [cytosol] + L-leucine [cytosol] + phosphate [cytosol]. L-leucine transport via ABC system, periplasmatic, no gene assigned.
- L-lysine [extracellular space] <-> L-lysine [periplasm]. L-lysine diffusion extracellular to periplasm, no gene assigned.
- H+ [periplasm] + L-lysine [cytosol] <-> H+ [cytosol] + L-lysine [periplasm]. L-lysine transport out via proton antiport reversible, periplasmatic, no gene assigned.
- Maltohexaose [extracellular space] <-> Maltohexaose [periplasm]. Maltohexaose diffusion extracellular to periplasm, no gene assigned.
- ATP [cytosol] + H2O [cytosol] + Maltohexaose [periplasm] -> ADP [cytosol] + H+ [cytosol] + Maltohexaose [cytosol] + phosphate [cytosol]. maltohexaose transport via ABC system, periplasmatic, no gene assigned.
- maltotriose [extracellular space] <-> maltotriose [periplasm]. maltotriose diffusion extracellular to periplasm, no gene assigned.
- ATP [cytosol] + H2O [cytosol] + maltotriose [periplasm] -> ADP [cytosol] + H+ [cytosol] + maltotriose [cytosol] + phosphate [cytosol]. Maltotriose transport via ABC system, periplasmatic (EC 3.6.3), no gene assigned.
- Maltose [extracellular space] <-> Maltose [periplasm]. Maltose diffusion extracellular to periplasm, no gene assigned.
- ATP [cytosol] + H2O [cytosol] + Maltose [periplasm] -> ADP [cytosol] + H+ [cytosol] + Maltose [cytosol] + phosphate [cytosol]. maltose transport via ABC system, periplasmatic (EC 3.6.3.19), no gene assigned.
- Maltose [periplasm] + Phosphoenolpyruvate [cytosol] -> Maltose 6-phosphate [cytosol] + Pyruvate [cytosol]. maltose transport via PEP:Pyr PTS, periplasmatic, no gene assigned.
- L-malate [extracellular space] <-> L-malate [periplasm]. (S)-malate(2-) diffusion extracellular to periplasm, no gene assigned.
- H+ [periplasm] + L-malate [periplasm] <-> H+ [cytosol] + L-malate [cytosol]. L-malate reversible transport via proton symport, periplasmatic, no gene assigned.
- D-Mannose [extracellular space] <-> D-Mannose [periplasm]. D-Mannose diffusion extracellular to periplasm, no gene assigned.
- D-Mannose [periplasm] + Phosphoenolpyruvate [cytosol] -> D-Mannose 6-phosphate [cytosol] + Pyruvate [cytosol]. D-mannose transport via PEP:Pyr PTS, periplasmatic, no gene assigned.
- L-methionyl-L-alanine [extracellular space] <-> L-methionyl-L-alanine [periplasm]. L-methionyl-L-alanine diffusion extracellular to periplasm, no gene assigned.
- ATP [cytosol] + H2O [cytosol] + L-methionyl-L-alanine [periplasm] -> ADP [cytosol] + H+ [cytosol] + L-methionyl-L-alanine [cytosol] + phosphate [cytosol]. L-methionyl-L-alanine transport via ABC system, periplasmatic, no gene assigned.
- L-methionine-R-sulfoxide [extracellular space] <-> L-methionine-R-sulfoxide [periplasm]. L-methionine-R-sulfoxide diffusion extracellular to periplasm, no gene assigned.
- ATP [cytosol] + H2O [cytosol] + L-methionine-R-sulfoxide [periplasm] -> ADP [cytosol] + H+ [cytosol] + L-methionine-R-sulfoxide [cytosol] + phosphate [cytosol]. L-methionine R-oxide transport via ABC system, periplasmatic, no gene assigned.
- L-Methionine Sulfoxide [extracellular space] <-> L-Methionine Sulfoxide [periplasm]. L-Methionine Sulfoxide diffusion extracellular to periplasm, no gene assigned.
- ATP [cytosol] + H2O [cytosol] + L-Methionine Sulfoxide [periplasm] -> ADP [cytosol] + H+ [cytosol] + L-Methionine Sulfoxide [cytosol] + phosphate [cytosol]. L-methionine S-oxide transport via ABC system, periplasmatic, no gene assigned.
- D-Methionine [extracellular space] <-> D-Methionine [periplasm]. D-Methionine diffusion extracellular to periplasm, no gene assigned.
- ATP [cytosol] + H2O [cytosol] + D-Methionine [periplasm] -> ADP [cytosol] + H+ [cytosol] + D-Methionine [cytosol] + phosphate [cytosol]. D-methionine transport via ABC system, periplasmatic, no gene assigned.
- L-methionine [extracellular space] <-> L-methionine [periplasm]. L-methionine diffusion extracellular to periplasm, no gene assigned.
- ATP [cytosol] + H2O [cytosol] + L-methionine [periplasm] -> ADP [cytosol] + H+ [cytosol] + L-methionine [cytosol] + phosphate [cytosol]. L-methionine transport via ABC system, periplasmatic, no gene assigned.
- magnesium [extracellular space] <-> magnesium [periplasm]. magnesium diffusion extracellular to periplasm, no gene assigned.
- ATP [cytosol] + H2O [cytosol] + magnesium [periplasm] -> ADP [cytosol] + H+ [cytosol] + magnesium [cytosol] + phosphate [cytosol]. magnesium transport via ABC system, periplasmatic, no gene assigned.
- magnesium [cytosol] <-> magnesium [periplasm]. magnesium transport in/out via permease (no H+), periplasmatic, no gene assigned.
- Menaquinone 8 [cytosol] <-> Menaquinone 8 [periplasm]. Menaquinone Secretion/ Uptake (Menaquinone 8), periplasmatic, no gene assigned.
- Menaquinone 8 [extracellular space] <-> Menaquinone 8 [periplasm]. Menaquinone 8 diffusion extracellular to periplasm, no gene assigned.
- Mn2+ [extracellular space] <-> Mn2+ [periplasm]. Mn2+ diffusion extracellular to periplasm, no gene assigned.
- H+ [periplasm] + Mn2+ [periplasm] -> H+ [cytosol] + Mn2+ [cytosol]. manganese transport in via proton symport, periplasmatic, no gene assigned.
- D-Mannitol [extracellular space] <-> D-Mannitol [periplasm]. D-Mannitol diffusion extracellular to periplasm, no gene assigned.
- D-Mannitol [periplasm] + Phosphoenolpyruvate [cytosol] -> D-Mannitol 1-phosphate [cytosol] + Pyruvate [cytosol]. mannitol transport via PEP:Pyr PTS, periplasmatic, no gene assigned.
- 3-(n-Morpholino)Propanesulfonic Acid [extracellular space] <-> 3-(n-Morpholino)Propanesulfonic Acid [periplasm]. 3-(n-Morpholino)Propanesulfonic Acid diffusion extracellular to periplasm, no gene assigned.
- ATP [cytosol] + H2O [cytosol] + 3-(n-Morpholino)Propanesulfonic Acid [periplasm] -> ADP [cytosol] + H+ [cytosol] + 3-(n-Morpholino)Propanesulfonic Acid [cytosol] + phosphate [cytosol]. MOPS transport via ABC system, periplasmatic, no gene assigned.
- methanesulfonate [extracellular space] <-> methanesulfonate [periplasm]. methanesulfonate diffusion extracellular to periplasm, no gene assigned.
- ATP [cytosol] + H2O [cytosol] + methanesulfonate [periplasm] -> ADP [cytosol] + H+ [cytosol] + methanesulfonate [cytosol] + phosphate [cytosol]. methanesulfonate transport via ABC system (periplasm), periplasmatic, no gene assigned.
- Nitrous oxide [extracellular space] <-> Nitrous oxide [periplasm]. Nitrous oxide diffusion extracellular to periplasm, no gene assigned.
- Sodium [extracellular space] <-> Sodium [periplasm]. Sodium diffusion extracellular to periplasm, no gene assigned.
- Nicotinate [extracellular space] <-> Nicotinate [periplasm]. Nicotinate diffusion extracellular to periplasm, no gene assigned.
- Nicotinate [periplasm] -> Nicotinate [cytosol]. Uptake of Nicotinic Acid , periplasmatic, no gene assigned.
- H+ [periplasm] + Sodium [cytosol] <-> H+ [cytosol] + Sodium [periplasm]. Sodium Proton Antiporter (H:Na Is 1:1), periplasmatic, no gene assigned.
- Ammonium [periplasm] <-> Ammonium [cytosol]. Transport of Ammonium ion, periplasmatic, no gene assigned.
- Ammonium [extracellular space] <-> Ammonium [periplasm]. Ammonium diffusion extracellular to periplasm, no gene assigned.
- nickel [extracellular space] <-> nickel [periplasm]. nickel diffusion extracellular to periplasm, no gene assigned.
- ATP [cytosol] + H2O [cytosol] + nickel [periplasm] -> ADP [cytosol] + H+ [cytosol] + nickel [cytosol] + phosphate [cytosol]. nickel transport via ABC system, periplasmatic, no gene assigned.
- Nitrite [extracellular space] <-> Nitrite [periplasm]. Nitrite diffusion extracellular to periplasm, no gene assigned.
- Nitrate [extracellular space] <-> Nitrate [periplasm]. Nitrate diffusion extracellular to periplasm, no gene assigned.
- ATP [cytosol] + H2O [cytosol] + Nitrate [periplasm] -> ADP [cytosol] + H+ [cytosol] + Nitrate [cytosol] + phosphate [cytosol]. nitrate transport via ABC system, periplasmatic (EC 3.6.3.26), no gene assigned.
- H+ [periplasm] + Nitrate [periplasm] -> H+ [cytosol] + Nitrate [cytosol]. nitrate transport in via proton symport, periplasmatic, no gene assigned.
- Nitrite [cytosol] + Nitrate [periplasm] -> Nitrite [periplasm] + Nitrate [cytosol]. nitrate transport in via nitrite antiport, periplasmatic, no gene assigned.
- Nitric oxide [extracellular space] <-> Nitric oxide [periplasm]. Nitric oxide diffusion extracellular to periplasm, no gene assigned.
- O2 [periplasm] -> O2 [cytosol]. O2 transport in via diffusion, periplasmatic, no gene assigned.
- O2 [extracellular space] <-> O2 [periplasm]. O2 diffusion extracellular to periplasm, no gene assigned.
- oxalate(2-) [cytosol] -> oxalate(2-) [periplasm]. Oxalate secretion by diffusion, periplasmatic, no gene assigned.
- oxalate(2-) [extracellular space] <-> oxalate(2-) [periplasm]. oxalate(2-) diffusion extracellular to periplasm, no gene assigned.
- Lead [extracellular space] <-> Lead [periplasm]. Lead diffusion extracellular to periplasm, no gene assigned.
- ATP [cytosol] + H2O [cytosol] + Lead [cytosol] -> ADP [cytosol] + H+ [cytosol] + Lead [periplasm] + phosphate [cytosol]. Lead (Pb+2) ABC transporter, periplasmatic, no gene assigned.
- Protoheme [extracellular space] <-> Protoheme [periplasm]. Protoheme diffusion extracellular to periplasm, no gene assigned.
- ATP [cytosol] + H2O [cytosol] + Protoheme [periplasm] -> ADP [cytosol] + H+ [cytosol] + Protoheme [cytosol] + phosphate [cytosol]. Heme transport via ABC system, periplasmatic, no gene assigned.
- Pimelate [extracellular space] <-> Pimelate [periplasm]. Pimelate diffusion extracellular to periplasm, no gene assigned.
- Pimelate [periplasm] <-> Pimelate [cytosol]. pimelate transport via diffusion, reversible, periplasmatic, no gene assigned.
- ATP [cytosol] + H2O [cytosol] + phosphate [periplasm] -> ADP [cytosol] + H+ [cytosol] + 2 phosphate [cytosol]. phosphate transport via ABC system, periplasmatic, no gene assigned.
- H+ [periplasm] + phosphate [periplasm] -> H+ [cytosol] + phosphate [cytosol]. PIt6b irreversible, periplasmatic, no gene assigned.
- 3 Sodium [periplasm] + phosphate [periplasm] -> 3 Sodium [cytosol] + phosphate [cytosol]. PIt7ir, periplasmatic, no gene assigned.
- phosphate [extracellular space] <-> phosphate [periplasm]. hydrogenphosphate diffusion extracellular to periplasm, no gene assigned.
- Diphosphate [cytosol] -> Diphosphate [periplasm]. Diphosphate exporter, periplasmatic, no gene assigned.
- Diphosphate [extracellular space] <-> Diphosphate [periplasm]. Diphosphate diffusion extracellular to periplasm, no gene assigned.
- Phenylpropanoate [extracellular space] <-> Phenylpropanoate [periplasm]. Phenylpropanoate diffusion extracellular to periplasm, no gene assigned.
- H+ [periplasm] + Phenylpropanoate [periplasm] <-> H+ [cytosol] + Phenylpropanoate [cytosol]. 3-phenylpropionate transport via proton symport, reversible, periplasmatic, no gene assigned.
- L-proline [extracellular space] <-> L-proline [periplasm]. L-proline diffusion extracellular to periplasm, no gene assigned.
- L-proline [periplasm] <-> L-proline [cytosol]. Transport of Proline via Pat4, periplasmatic, no gene assigned.
- H+ [periplasm] + L-proline [periplasm] -> H+ [cytosol] + L-proline [cytosol]. L proline transport in via proton symport, periplasmatic, no gene assigned.
- Putrescine [extracellular space] <-> Putrescine [periplasm]. Putrescine diffusion extracellular to periplasm, no gene assigned.
- ATP [cytosol] + H2O [cytosol] + Putrescine [periplasm] -> ADP [cytosol] + H+ [cytosol] + phosphate [cytosol] + Putrescine [cytosol]. Putrescine-ABC transport, periplasmatic (EC 3.6.3.31), no gene assigned.
- Riboflavin [extracellular space] <-> Riboflavin [periplasm]. Riboflavin diffusion extracellular to periplasm, no gene assigned.
- H+ [periplasm] + Riboflavin [periplasm] -> H+ [cytosol] + Riboflavin [cytosol]. riboflavin transport in via proton symport, periplasmatic, no gene assigned.
- Riboflavin [periplasm] <-> Riboflavin [cytosol]. Postulated Transport Reaction, periplasmatic, no gene assigned.
- Salicin [extracellular space] <-> Salicin [periplasm]. Salicin diffusion extracellular to periplasm, no gene assigned.
- Phosphoenolpyruvate [cytosol] + Salicin [periplasm] -> Pyruvate [cytosol] + Salicin 6-phosphate [cytosol]. salicin transport via PEP:Pyr PTS, periplasmatic, no gene assigned.
- D-glucitol [extracellular space] <-> D-glucitol [periplasm]. D-glucitol diffusion extracellular to periplasm, no gene assigned.
- Phosphoenolpyruvate [cytosol] + D-glucitol [periplasm] -> Pyruvate [cytosol] + D-Sorbitol 6-phosphate [cytosol]. D sorbitol transport via PEPPyr PTS, periplasmatic, no gene assigned.
- L-serine [extracellular space] <-> L-serine [periplasm]. L-serine diffusion extracellular to periplasm, no gene assigned.
- H+ [periplasm] + L-serine [periplasm] <-> H+ [cytosol] + L-serine [cytosol]. L-serine reversible transport via proton symport, periplasmatic, no gene assigned.
- sulfate [extracellular space] <-> sulfate [periplasm]. sulfate diffusion extracellular to periplasm, no gene assigned.
- H+ [periplasm] + sulfate [periplasm] <-> H+ [cytosol] + sulfate [cytosol]. sulfate transport in via proton symport, periplasmatic, no gene assigned.
- ATP [cytosol] + H2O [cytosol] + sulfate [periplasm] -> ADP [cytosol] + H+ [cytosol] + phosphate [cytosol] + sulfate [cytosol]. sulfate transport via ABC system, periplasmatic (EC 3.6.3.25), no gene assigned.
- Spermidine [extracellular space] <-> Spermidine [periplasm]. Spermidine diffusion extracellular to periplasm, no gene assigned.
- ATP [cytosol] + H2O [cytosol] + Spermidine [periplasm] -> ADP [cytosol] + H+ [cytosol] + phosphate [cytosol] + Spermidine [cytosol]. spermidine transport via ABC system, periplasmatic (EC 3.6.3.31), no gene assigned.
- Sucrose [extracellular space] <-> Sucrose [periplasm]. Sucrose diffusion extracellular to periplasm, no gene assigned.
- Phosphoenolpyruvate [cytosol] + Sucrose [periplasm] -> Pyruvate [cytosol] + Sucrose 6-phosphate [cytosol]. sucrose transport via PEP:Pyr PTS, periplasmatic, no gene assigned.
- sulfoacetate [extracellular space] <-> sulfoacetate [periplasm]. sulfoacetate diffusion extracellular to periplasm, no gene assigned.
- ATP [cytosol] + H2O [cytosol] + sulfoacetate [periplasm] -> ADP [cytosol] + H+ [cytosol] + phosphate [cytosol] + sulfoacetate [cytosol]. sulfoacetate transport via ABC system, periplasmatic, no gene assigned.
- Taurine [extracellular space] <-> Taurine [periplasm]. Taurine diffusion extracellular to periplasm, no gene assigned.
- ATP [cytosol] + H2O [cytosol] + Taurine [periplasm] -> ADP [cytosol] + H+ [cytosol] + phosphate [cytosol] + Taurine [cytosol]. taurine transport via ABC system, periplasmatic (EC 3.6.3.36), no gene assigned.
- Thiamin [extracellular space] <-> Thiamin [periplasm]. Thiamin diffusion extracellular to periplasm, no gene assigned.
- ATP [cytosol] + H2O [cytosol] + Thiamin [periplasm] -> ADP [cytosol] + H+ [cytosol] + phosphate [cytosol] + Thiamin [cytosol]. thiamine transport via ABC system, periplasmatic, no gene assigned.
- H+ [cytosol] + Thiamin [periplasm] <-> H+ [periplasm] + Thiamin [cytosol]. Thiamine Transport in via Proton Antiport, periplasmatic, no gene assigned.
- Trehalose [extracellular space] <-> Trehalose [periplasm]. Trehalose diffusion extracellular to periplasm, no gene assigned.
- Phosphoenolpyruvate [cytosol] + Trehalose [periplasm] -> Pyruvate [cytosol] + alpha,alpha-Trehalose 6-phosphate [cytosol]. trehalose transport via PEP:Pyr PTS, periplasmatic (EC 2.7.1.69), no gene assigned.
- thiosulfate(2-) [extracellular space] <-> thiosulfate(2-) [periplasm]. thiosulfate(2-) diffusion extracellular to periplasm, no gene assigned.
- ATP [cytosol] + H2O [cytosol] + thiosulfate(2-) [periplasm] -> ADP [cytosol] + H+ [cytosol] + phosphate [cytosol] + thiosulfate(2-) [cytosol]. thiosulfate transport via ABC system, periplasmatic (EC 3.6.3.25), no gene assigned.
- uracil [extracellular space] <-> uracil [periplasm]. uracil diffusion extracellular to periplasm, no gene assigned.
- H+ [periplasm] + uracil [periplasm] <-> H+ [cytosol] + uracil [cytosol]. uracil transport in via proton symport reversible, periplasmatic, no gene assigned.
- L-valine [extracellular space] <-> L-valine [periplasm]. L-valine diffusion extracellular to periplasm, no gene assigned.
- ATP [cytosol] + H2O [cytosol] + L-valine [periplasm] -> ADP [cytosol] + H+ [cytosol] + phosphate [cytosol] + L-valine [cytosol]. L-valine transport via ABC system, periplasmatic, no gene assigned.
- aldehydo-D-xylose [extracellular space] <-> aldehydo-D-xylose [periplasm]. aldehydo-D-xylose diffusion extracellular to periplasm, no gene assigned.
- ATP [cytosol] + H2O [cytosol] + aldehydo-D-xylose [periplasm] -> ADP [cytosol] + H+ [cytosol] + phosphate [cytosol] + aldehydo-D-xylose [cytosol]. D-xylose transport via ABC system, periplasmatic, no gene assigned.

Subsystem: Transport, periplasmatic